Chloroalkane and chloroalkene degradation in Mycobacterium sp. (strain KMS)
Subsystem of Path2Models BMID000000141926, a genome-scale metabolic model of Mycobacterium sp. (strain KMS). It holds 11 reactions and 18 genes.
The model assigns no subsystems; reactions are grouped by the KEGG pathway of their KEGG reaction, so a group may be only a fragment of its pathway. Arrows are two-way because the pipeline did not curate directions.

1. trans-1,3-Dichloropropene chlorohydrolase, EC 3.8.1.5
   H2O + (E)-1,3-dichloropropene <=> H(+) + Cl(-) + 3-chloroprop-2-en-1-ol  (intracellular)
   Genes: Mkms_5037

2. trans-3-Chloro-2-propene-1-ol:NAD+ oxidoreductase, EC 1.1.1.1
   H(+) + NADH(2-) + trans-3-Chloroallyl aldehyde <=> 3-chloroprop-2-en-1-ol + NAD(+)  (intracellular)
   Genes: Mkms_0120 or Mkms_0513 or Mkms_1113 or Mkms_1759 or Mkms_3287 or Mkms_3468 or Mkms_4673 or Mkms_4739

3. cis-3-chloro-2-propene-1-ol:NAD+ oxidoreductase, EC 1.1.1.1
   H(+) + NADH(2-) + cis-3-Chloroallyl aldehyde <=> cis-3-chloroprop-2-en-1-ol + NAD(+)  (intracellular)
   Genes: Mkms_0120 or Mkms_0513 or Mkms_1113 or Mkms_1759 or Mkms_3287 or Mkms_3468 or Mkms_4673 or Mkms_4739

4. cis-1,3-Dichloropropene chlorohydrolase, EC 3.8.1.5
   H2O + (Z)-1,3-dichloropropene <=> H(+) + Cl(-) + cis-3-chloroprop-2-en-1-ol  (intracellular)
   Genes: Mkms_5037

5. Chloroacetic acid halidohydrolase, EC 3.8.1.10, 3.8.1.2, 3.8.1.3, 3.8.1.9
   H(+) + glycolate + Cl(-) <=> chloroacetate + H2O  (intracellular)
   Genes: Mkms_0102 or MetaCyc_GH4X_105_MONOMER

6. Chloroacetaldehyde:NAD+ oxidoreductase, EC 1.2.1.-, 1.2.1.3
   2 H(+) + NADH(2-) + chloroacetate <=> chloroacetaldehyde + H2O + NAD(+)  (intracellular)
   Genes: Mkms_0099 or Mkms_0640 or Mkms_1287 or Mkms_4482 or Mkms_4666

7. toluene dioxygenase, EC 1.14.12.11
   4 H(+) + 3 Cl(-) + glyoxylate + NAD(+) <=> H(+) + NADH(2-) + trichloroethene + H2O + dioxygen  (intracellular)
   Genes: Mkms_3281

8. toluene dioxygenase, EC 1.14.12.11
   5 H(+) + 2 formate + 3 Cl(-) + NAD(+) <=> H(+) + NADH(2-) + trichloroethene + 2 H2O + dioxygen  (intracellular)
   Genes: Mkms_3281

9. 1,2-Dichloroethane halidohydrolase, EC 3.8.1.5
   H2O + 1,2-dichloroethane <=> H(+) + 2-chloroethanol + Cl(-)  (intracellular)
   Genes: Mkms_5037 or MetaCyc_GH4X_5089_MONOMER

10. R05237, EC 1.2.1.3
   H2O + trans-3-Chloroallyl aldehyde <=> 2 H(+) + 3-chloroacrylate  (intracellular)
   Genes: Mkms_0099 or Mkms_0640 or Mkms_1287 or Mkms_4482 or Mkms_4666

11. R05238, EC 1.2.1.3
   H2O + cis-3-Chloroallyl aldehyde <=> 2 H(+) + cis-3-Chloroacrylic acid  (intracellular)
   Genes: Mkms_0099 or Mkms_0640 or Mkms_1287 or Mkms_4482 or Mkms_4666